One subsystem of The Consensus Genome-Scale Metabolic Model of Yeast (hongzhonglu/digital_cell_course), a genome-scale metabolic model of Saccharomyces cerevisiae S288C: 7 reactions and 3 genes.

1. catalase, EC 1.11.1.6
   2 hydrogen peroxide -> 2 H2O + oxygen  (cytoplasm)
   Genes: CTT1
   Evidence: PMID 3536508
   KEGG R00009; MetaNetX MNXR96455
   Note: KEGG ID curated (PR #220)

2. oxalate:CoA ligase (AMP-forming), EC 6.-.-.-
   ATP + coenzyme A + Oxalate <-> AMP + diphosphate + Oxalyl-CoA  (peroxisome)
   Genes: PCS60
   KEGG R01558; MetaNetX MNXR102232
   Note: added after new annotation (PR #142)

3. 2-phosphoglycolate phosphohydrolase, EC 3.1.3.18
   H2O + 2-phosphoglycolate -> phosphate + glycolate  (cytoplasm)
   KEGG R01334; MetaNetX MNXR102543
   Note: added after the Biolog update (PR #149); rhea:14369;2-phosphoglycolate_P Source

4. Glycolate:NAD+ oxidoreductase, EC 1.1.1.26
   NAD + glycolate <-> glyoxylate + H+ + NADH  (cytoplasm)
   Genes: GOR1
   KEGG R00717; MetaNetX MNXR100331
   Note: added after new annotation (PR #142)

5. 3-oxalomalate glyoxylate-lyase (oxaloacetate-forming), EC 4.1.3.13
   3-oxalomalate(3-) <-> glyoxylate + oxaloacetate  (cytoplasm)
   KEGG R00477; MetaNetX MNXR106549
   Note: added after the Biolog update (PR #149); rhea:22032;3-oxalomalate(3-)_C Source

6. seed:rxn00681
   coenzyme A + H+ + 2-hydroxyglutarate <-> glyoxylate + H2O + propionyl-CoA  (cytoplasm)
   MetaNetX MNXR134240
   Note: metabolites observed in metabolomics data (PR #156) | model.S(400,3932) curated (PR #222) | model.S(601,3932) curated (PR #222) | model.S(610,3932) curated (PR #222)

7. malate/beta-methylmalate synthase, EC 2.3.3.-
   glyoxylate + H2O + propionyl-CoA -> coenzyme A + H+ + (2R,3S)-3-methylmalate  (cytoplasm)
   MetaNetX MNXR121603
   Note: metabolites observed in metabolomics data (PR #156)

Subsystem: Glyoxylate and dicarboxylate metabolism